output (mishakula-group/BioEMMA_article): pyruvate fermentation to acetoin III
Organism: an organism or community that the file does not name
3 reactions and 5 genes.

1. pyruvate:thiamin diphosphate acetaldehydetransferase (decarboxylating), EC 2.2.1.6
   H+ + Pyruvate + TPP => CO2 + 2-Hydroxyethyl-ThPP  (cytosol)
   Genes: (BJKHBEAE_00532 or BJKHBEAE_01571 or BJKHBEAE_02105 or BJKHBEAE_03840) and BJKHBEAE_01572

2. 4-Methyl-2-oxopentanoate decarboxylase, EC 4.1.1.72
   H+ + 4MOP => CO2 + 3-Methylbutanal  (cytosol)

3. pyruvate decarboxylase (acetoin-forming)
   H+ + Pyruvate + Acetaldehyde => CO2 + ACTN  (cytosol)
   Genes: BJKHBEAE_00532 or BJKHBEAE_01571 or BJKHBEAE_02105